# Nitrogen cycle - Marilutibacter alkalisoli
KEGG pathway lyj01310
Organism: Marilutibacter alkalisoli (Prokaryotes > Bacteria > other Gammaproteobacteria > Marilutibacter)
The steps and any description are KEGG's general ones. This genome's genes are matched to them by orthology.
Class: Pathway map

This map is essentially the same as map00910 Nitrogen metabolism, but an emphasis here is how chemical compounds are transformed as a biogeochemical cycle and how different microorganisms are involved in specific transformation processes represented by KEGG module M numbers. They include: nitrogen fixation of converting atmospheric nitrogen to ammonia by diazotrophs, such as Rhizobium and Klebsiella, nitrification or oxidation of ammonia to nitrite and nitrate by denitrifying bacteria, such as Nitrosospira, denitrification or reduction of nitrate ultimately to molecular nitrogen by denitrifying bacteria, such as Pseudomonas, dissimilatory nitrate reduction from nitrate to ammonia by many bacteria including Enterobacteria, and annamox or anaerobic ammonium oxidation for conversion of nitrite and ammonium ion directly to molecular nitrogen by certain Planctomycetota. In the nitrogen cycle, eukaryotes are involved only in the energy-consuming assimilatory nitrate reduction. More details of organism groups responsible for each transformation step can be viewed from Taxonomy mapping.

## Assimilatory nitrate reduction, nitrate => ammonia (module M00531, complete in this genome)
1) Nitrate => Nitrite. Nitrite + Acceptor + H2O <=> Nitrate + Reduced acceptor (R00798, EC 1.7.99.-). Catalysed by assimilatory nitrate reductase catalytic subunit: FKV23_03230; nitrate reductase (cytochrome): napA (FKV23_07945); nitrate reductase (cytochrome), electron transfer subunit: FKV23_07950.
2) Nitrite => Ammonia. Ammonia + 3 NAD+ + 2 H2O <=> Nitrite + 3 NADH + 3 H+ (R00787, EC 1.7.1.4). Catalysed by nitrite reductase [NAD(P)H] small subunit: nirD (FKV23_03235); nitrite reductase [NAD(P)H] large subunit: FKV23_03240. Alternatively: Ammonia + 3 NADP+ + 2 H2O <=> Nitrite + 3 NADPH + 3 H+ (R00789, EC 1.7.1.4). Catalysed by nitrite reductase [NAD(P)H] small subunit: nirD; nitrite reductase [NAD(P)H] large subunit: FKV23_03240.

## Denitrification, nitrate => nitrogen (module M00529, partly present)
1) Nitrate => Nitrite. Reaction R00798 (FKV23_03230, napA, FKV23_07950), as in step 1 of module M00531.
- Alternative to step 1: Nitrate => Nitrite. 2 Ferrocytochrome + Nitrate <=> 2 Ferricytochrome + Nitrite + H2O (R03071, EC 1.9.6.1). Catalysed by nitrate reductase (cytochrome): napA.
2) Nitrite => Nitric oxide. Nitric oxide + H2O + Ferricytochrome c <=> Nitrite + Ferrocytochrome c + H+ (R00783, EC 1.7.2.1). Catalysed by nitrite reductase (NO-forming): nirK (FKV23_05670). Alternatively: Nitric oxide + H2O + Oxidized azurin <=> Nitrite + Reduced azurin + H+ (R00785, EC 1.7.2.1). Catalysed by nitrite reductase (NO-forming): nirK.
3) Nitric oxide => Nitrous oxide. 2 Nitric oxide + 2 Ferrocytochrome c + 2 H+ <=> Nitrous oxide + 2 Ferricytochrome c + H2O (R00294, EC 1.7.2.5). Catalysed by nitric oxide reductase subunit B: FKV23_05655.
4) Nitrous oxide => Nitrogen. Reaction R02804. No gene is listed for this step.

## Modules complete in this genome
- Assimilatory nitrate reduction, nitrate => ammonia (M00531)
